SRR9220520.asm1 (Gibbons-Lab/2021_microbiome_course_data): Lipids
Organism: an organism or community that the file does not name
3 reactions and 2 genes.
The model file names no subsystems; reactions are grouped by the subsystem or pathway that their identifiers have in BiGG, VMH, KEGG or MetaCyc, so a group may be only a fragment of its pathway.

- Acetoacetyl-CoA + H+ + NADH <-> S 3 Hydroxybutyryl CoA + NAD+ in the cytosol. 3 hydroxyacyl CoA dehydrogenase  acetoacetyl CoA (EC 1.1.1.35), encoded by k141_14_239.
- 3-Hydroxy-2-methylpropanoate + NAD+ -> H+ + S Methylmalonate semialdehyde + NADH in the cytosol. 3 hydroxyacyl CoA dehydrogenase, encoded by k141_14_239.
- Acetyl-CoA + 17 H+ + 6 Malonyl CoA + 12 NADPH -> 6 CO2 + 7 CoA + 5 H2O + 12 NADP+ + Tetradecanoate (n-C14:0) in the cytosol. B-ketoacyl synthetase (n-C14:0) (EC 2.3.1.41), encoded by k141_14_317.

Genes: k141_14_239, k141_14_317